# Cardiolipin Biosynthesis CL(i-12:0/i-18:0/a-17:0/a-17:0)[rac] (SMP0461918, PW480699)

Organism: Homo sapiens
Category: Metabolite Pathway / Metabolic

## Summary
Cardiolipin (CL) is an important component of the inner mitochondrial membrane where it constitutes about 20% of the total lipid composition. It is essential for the optimal function of numerous enzymes that are involved in mitochondrial energy metabolism (Wikipedia). Cardiolipin biosynthesis occurs mainly in the mitochondria, but there also exists an alternative synthesis route for CDP-diacylglycerol that takes place in the endoplasmic reticulum. This second route may supplement this pathway. All membrane-localized enzymes are coloured dark green in the image. First, dihydroxyacetone phosphate (or glycerone phosphate) from glycolysis is used by the cytosolic enzyme glycerol-3-phosphate dehydrogenase [NAD(+)] to synthesize sn-glycerol 3-phosphate. Second, the mitochondrial outer membrane enzyme glycerol-3-phosphate acyltransferase esterifies an acyl-group to the sn-1 position of sn-glycerol 3-phosphate to form 1-acyl-sn-glycerol 3-phosphate (lysophosphatidic acid or LPA). Third, the enzyme 1-acyl-sn-glycerol-3-phosphate acyltransferase converts LPA into phosphatidic acid (PA or 1,2-diacyl-sn-glycerol 3-phosphate) by esterifying an acyl-group to the sn-2 position of the glycerol backbone. PA is then transferred to the inner mitochondrial membrane to continue cardiolipin synthesis. Fourth, magnesium-dependent phosphatidate cytidylyltransferase catalyzes the conversion of PA into CDP-diacylglycerol. Fifth, CDP-diacylglycerol--glycerol-3-phosphate 3-phosphatidyltransferase synthesizes phosphatidylglycerophosphate (PGP). Sixth, phosphatidylglycerophosphatase and protein-tyrosine phosphatase dephosphorylates PGP to form phosphatidylglycerol (PG). Last, cardiolipin synthase catalyzes the synthesis of cardiolipin by transferring a phosphatidyl group from a second CDP-diacylglycerol to PG. It requires a divalent metal cation cofactor.

## Reactions among these elements
1. Dihydroxyacetone phosphate + NADH => Glycerol 3-phosphate + NAD; catalyst: Glycerol-3-phosphate dehydrogenase [NAD(+)], cytoplasmic (GPD1)
2. Isododecanoyl-CoA + Glycerol 3-phosphate => Coenzyme A + LysoPA(i-12:0/0:0); catalyst: Glycerol-3-phosphate acyltransferase (GPAM)
3. LysoPA(i-12:0/0:0) + Isooctadecanoyl-CoA => PA(i-12:0/i-18:0) + Coenzyme A; catalyst: 1-Acyl-sn-glycerol-3-phosphate acyltransferase epsilon (AGPAT5)
4. Cytidine triphosphate + PA(i-12:0/i-18:0) => Pyrophosphate + CDP-DG(i-12:0/i-18:0); catalyst: Phosphatidate cytidylyltransferase 2 (CDS2)
5. CDP-DG(i-12:0/i-18:0) + Glycerol 3-phosphate => PGP(i-12:0/i-18:0) + Cytidine monophosphate; catalyst: CDP-diacylglycerol--glycerol-3-phosphate 3-phosphatidyltransferase, mitochondrial (PGS1)

## Proteins
Glycerol-3-phosphate dehydrogenase [NAD(+)], cytoplasmic (GPD1, P21695); 1-Acyl-sn-glycerol-3-phosphate acyltransferase epsilon (AGPAT5, Q9NUQ2); Phosphatidate cytidylyltransferase 2 (CDS2, O95674); CDP-diacylglycerol--glycerol-3-phosphate 3-phosphatidyltransferase, mitochondrial (PGS1, Q32NB8); Phosphatidylglycerophosphatase and protein-tyrosine phosphatase 1 (PTPMT1, Q8WUK0); Cardiolipin synthase (CRLS1, Q9UJA2); Glycerol-3-phosphate acyltransferase

## Genes in the diagram
GPAM

## Metabolites
CDP-DG(a-17:0/a-17:0); CDP-DG(i-12:0/i-18:0); Coenzyme A; Cytidine monophosphate; Cytidine triphosphate; Dihydroxyacetone phosphate; Glycerol 3-phosphate; Hydrogen Ion; Isododecanoyl-CoA; Isooctadecanoyl-CoA; LysoPA(i-12:0/0:0); NAD; NADH; PA(i-12:0/i-18:0); PG(16:0/16:0); PGP(i-12:0/i-18:0); Phosphate; Pyrophosphate; Water

## References
PMID 16678169, PMID 21173190, PMID 22409430, PMID 16460752, PMID 24549054, PMID 7772607, PMID 14702039, PMID 17974005